One subsystem of Path2Models BMID000000142787, a genome-scale metabolic model of Listeria monocytogenes serotype 4a (strain L99): 28 reactions and 21 genes.
The model assigns no subsystems; reactions are grouped by the KEGG pathway of their KEGG reaction, so a group may be only a fragment of its pathway. Arrows are two-way because the pipeline did not curate directions.

1. L-Glutamate:ammonia ligase (ADP-forming), EC 6.3.1.2
   H(+) + L-glutamine zwitterion + ADP + phosphate <=> NH4(+) + ATP + L-glutamate  (intracellular)
   Genes: lmo4a_1355

2. L-Glutamate:NADP+ oxidoreductase (deaminating), EC 1.4.1.13, 1.4.1.2, 1.4.1.3, 1.4.1.4
   H2O + NADP(+) + L-glutamate <=> H(+) + NH4(+) + 2-oxoglutarate + NADPH  (intracellular)
   Genes: lmo4a_0575 or lmo4a_1788 or lmo4a_1789 or lmo4a_1954

3. L-erythro-4-hydroxyglutamate:2-oxoglutarate aminotransferase, EC 2.6.1.1, 2.6.1.23
   2-oxoglutarate + 4-hydroxy-L-glutamate(1-) <=> L-glutamate + D-4-hydroxy-2-oxoglutarate  (intracellular)
   Genes: lmo4a_1954 or lmo4a_1679

4. D-Aspartate:2-oxoglutarate aminotransferase, EC 2.6.1.21
   4-hydroxy-L-glutamate(1-) + oxaloacetate <=> D-4-hydroxy-2-oxoglutarate + D-aspartate(1-)  (intracellular)
   Genes: lmo4a_1679 or lmo4a_1954

5. acetyl-CoA:L-glutamate N-acetyltransferase, EC 2.1.4.1, 2.3.1.1
   H(+) + CoA + N-acetyl-L-glutamate(2-) <=> acetyl-CoA(4-) + L-glutamate  (intracellular)
   Genes: lmo4a_1651

6. acetyl-CoA:putrescine N-acetyltransferase, EC 2.3.1.57
   H(+) + N-acetylputrescinium + CoA <=> putrescine + acetyl-CoA(4-)  (intracellular)
   Genes: lmo4a_0009 or lmo4a_2405

7. N-Acetylputrescine acetylhydrolase, EC 3.5.1.62
   putrescine + acetate <=> N-acetylputrescinium + H2O  (intracellular)
   Genes: lmo4a_0009 or lmo4a_2405

8. N2-Acetyl-L-ornithine:L-glutamate N-acetyltransferase, EC 2.3.1.35
   L-ornithinium(1+) + N-acetyl-L-glutamate(2-) <=> N(2)-acetyl-L-ornithine zwitterion + L-glutamate  (intracellular)
   Genes: lmo4a_1651

9. N2-Acetyl-L-ornithine amidohydrolase, EC 3.5.1.14, 3.5.1.16
   H2O + N(2)-acetyl-L-ornithine zwitterion <=> L-ornithinium(1+) + acetate  (intracellular)
   Genes: lmo4a_1651

10. Carbamoyl-phosphate:L-ornithine carbamoyltransferase, EC 2.1.3.3
   H(+) + L-citrulline zwitterion + phosphate <=> L-ornithinium(1+) + carbamoyl phosphate(2-)  (intracellular)
   Genes: lmo4a_1648

11. ATP:L-glutamate 5-phosphotransferase, EC 2.7.2.11
   ATP + L-glutamate <=> L-gamma-glutamyl phosphate(2-) + ADP  (intracellular)
   Genes: lmo4a_1316

12. L-glutamate-5-semialdehyde:NADP+ 5-oxidoreductase (phosphorylating), EC 1.2.1.41
   H(+) + L-gamma-glutamyl phosphate(2-) + NADPH <=> L-glutamic 5-semialdehyde zwitterion + NADP(+) + phosphate  (intracellular)
   Genes: lmo4a_1315

13. N-acetyl-L-glutamate-5-semialdehyde:NADP+ 5-oxidoreductase (phosphrylating), EC 1.2.1.38
   H(+) + N-acetyl-L-gamma-glutamyl phosphate(3-) + NADPH <=> 2-acetamido-5-oxopentanoate + NADP(+) + phosphate  (intracellular)
   Genes: lmo4a_1652

14. L-Proline:NADP+ 5-oxidoreductase, EC 1.5.1.2
   2 H(+) + (S)-1-pyrroline-5-carboxylate + NADPH <=> L-proline + NADP(+)  (intracellular)
   Genes: lmo4a_0409 or lmo4a_1444

15. trans-4-Hydroxy-L-proline:NADP+ 5-oxidoreductase, EC 1.5.1.12, 1.5.1.2
   H(+) + H(+) + NADPH + 1-pyrroline-3-hydroxy-5-carboxylate <=> NADP(+) + trans-4-hydroxy-L-proline zwitterion  (intracellular)
   Genes: lmo4a_0409 or lmo4a_1444

16. trans-4-Hydroxy-L-proline:NAD+ 5-oxidoreductase, EC 1.5.1.12, 1.5.1.2
   H(+) + H(+) + NADH(2-) + 1-pyrroline-3-hydroxy-5-carboxylate <=> NAD(+) + trans-4-hydroxy-L-proline zwitterion  (intracellular)
   Genes: lmo4a_0409 or lmo4a_1444

17. trans-4-Hydroxy-L-proline:(acceptor) oxidoreductase, EC 1.5.-.-, 1.5.1.12, 1.5.99.8
   H(+) + FADH2 + 1-pyrroline-3-hydroxy-5-carboxylate <=> trans-4-hydroxy-L-proline zwitterion + FAD  (intracellular)
   Genes: lmo4a_0409 or lmo4a_1444

18. L-Proline:NAD+ 5-oxidoreductase, EC 1.5.1.2, 1.5.99.8
   H(+) + H(+) + NADH(2-) + (S)-1-pyrroline-5-carboxylate <=> L-proline + NAD(+)  (intracellular)
   Genes: lmo4a_0409 or lmo4a_1444

19. L-glutamate:NAD+ oxidoreductase (deaminating), EC 1.4.1.2, 1.4.1.3, 1.4.1.4
   H2O + NAD(+) + L-glutamate <=> H(+) + NADH(2-) + NH4(+) + 2-oxoglutarate  (intracellular)
   Genes: lmo4a_0575 or lmo4a_1788 or lmo4a_1789 or lmo4a_1954

20. 4-Guanidinobutanamide amidohydrolase, EC 3.5.1.4
   H2O + 4-guanidiniumylbutanamide(1+) <=> 4-guanidinobutanoic acid zwitterion + NH4(+)  (intracellular)
   Genes: lmo4a_2667

21. L-Arginine iminohydrolase, EC 3.5.3.15, 3.5.3.6
   H2O + L-argininium(1+) <=> NH4(+) + L-citrulline zwitterion  (intracellular)
   Genes: lmo4a_0036

22. L-Citrulline:L-aspartate ligase (AMP-forming), EC 6.3.4.5
   H(+) + diphosphate(3-) + AMP + (N(omega)-L-arginino)succinate(1-) <=> L-citrulline zwitterion + ATP + L-aspartate(1-)  (intracellular)
   Genes: lmo4a_2148

23. L-Arginine,NADPH:oxygen oxidoreductase (nitric-oxide-forming), EC 1.14.13.165, 1.14.13.39
   4 H2O + 2 L-citrulline zwitterion + 2 nitric oxide + 3 NADP(+) <=> H(+) + 4 dioxygen + 3 NADPH + 2 L-argininium(1+)  (intracellular)
   Genes: lmo4a_0036

24. 2-(Nomega-L-arginino)succinate arginine-lyase (fumarate-forming), EC 4.3.2.1
   L-argininium(1+) + fumarate(2-) <=> (N(omega)-L-arginino)succinate(1-)  (intracellular)
   Genes: lmo4a_2149

25. L-Glutamine amidohydrolase, EC 1.4.1.13, 1.4.7.1, 3.5.1.2, 3.5.1.38, 4.3.3.6, 6.3.5.4, 6.3.5.5
   H2O + L-glutamine zwitterion <=> NH4(+) + L-glutamate  (intracellular)
   Genes: lmo4a_1355

26. L-proline:(acceptor) oxidoreductase, EC 1.5.99.8
   H(+) + AH2 + (S)-1-pyrroline-5-carboxylate <=> L-proline + an oxidized electron acceptor  (intracellular)
   Genes: lmo4a_0409 or lmo4a_1444

27. ATP:N-acetyl-L-glutamate 5-phosphotransferase, EC 2.7.2.8
   ATP + N-acetyl-L-glutamate(2-) <=> N-acetyl-L-gamma-glutamyl phosphate(3-) + ADP  (intracellular)
   Genes: lmo4a_1650

28. Creatinine amidohydrolase, EC 3.5.2.10
   creatinine + H2O <=> creatine zwitterion  (intracellular)
   Genes: lmo4a_2711

Subsystem: Arginine and proline metabolism